One subsystem of AGORA2 Staphylococcus aureus subsp aureus IS 189, a genome-scale metabolic model of Staphylococcus aureus subsp aureus IS 189, version 2.01: 5 reactions and 6 genes.

reaction | equation | compartment | EC | gene rule | PMID
Acetoacetyl Coenzyme A:Acetate Coa-Transferase | Acetoacetate + ATP + CoA -> Acetoacetyl-CoA + AMP + Diphosphate | cytosol | 6.2.1.16 | (IS189_2198 or IS189_1926) and unknown gene | -
2-Oxobutanoate formate lyase | 2-Oxobutanoate + CoA -> Formate + Propanoyl-CoA | cytosol | 2.3.1.54 | IS189_0496 | -
Phosphate acetyltransferase | phosphate + Propanoyl-CoA -> CoA + Propanoyl phosphate | cytosol | 2.3.1.8 | IS189_1913 | -
Propionate kinase | ADP + Propanoyl phosphate <-> ATP + Propionate | cytosol | 2.7.2.1 | IS189_1744 | -
Acetate Coenzyme A Ligase (ADP-Forming) | ATP + CoA + Propionate -> ADP + phosphate + Propanoyl-CoA | cytosol | 6.2.1.13 | unknown gene and IS189_1766 | -

Genes: IS189_2198, IS189_1926, IS189_1766, IS189_0496, IS189_1744, IS189_1913

Subsystem: Propanoate metabolism